One subsystem of AGORA2 Enterococcus faecium E1293, a genome-scale metabolic model of Enterococcus faecium E1293, version 2.01: 12 reactions and 5 genes.

- Glyceraldehyde 3-phosphate + H+ + Pyruvate -> CO2 + 1-deoxy-D-xylulose 5-phosphate in the cytosol. 1-deoxy-D-xylulose 5-phosphate synthase (EC 4.1.3.37), encoded by 1138893.3.1324.peg. MetaNetX MNXR55306.
- 1-deoxy-D-xylulose 5-phosphate + H+ + NADPH -> 2-C-methyl-D-erythritol 4-phosphate + NADP+ in the cytosol. 1-deoxy-D-xylulose reductoisomerase (EC 1.1.1.267), no gene assigned.
- 2-C-methyl-D-erythritol 4-phosphate + CTP + H+ -> 4-(cytidine 5-diphospho)-2-C-methyl-D-erythritol + Diphosphate in the cytosol. 2-C-methyl-D-erythritol 4-phosphate cytidylyltransferase (EC 2.7.7.60), encoded by OGY_RS12370. MetaNetX MNXR69431.
- 4-(cytidine 5-diphospho)-2-C-methyl-D-erythritol + ATP -> 2-phospho-4-(cytidine 5-diphospho)-2-C-methyl-D-erythritol + ADP + H+ in the cytosol. 4-(cytidine 5-diphospho)-2-C-methyl-D-erythritol kinase (EC 2.7.1.148), encoded by OGY_RS16710. MetaNetX MNXR1102.
- 2-phospho-4-(cytidine 5-diphospho)-2-C-methyl-D-erythritol -> 2-C-methyl-D-erythritol 2,4-cyclodiphosphate + CMP in the cytosol. 2-C-methyl-D-erythritol 2,4-cyclodiphosphate synthase (EC 4.6.1.12), no gene assigned. MetaNetX MNXR3474.
- 2-C-methyl-D-erythritol 2,4-cyclodiphosphate + NADH -> 1-hydroxy-2-methyl-2-(E)-butenyl 4-diphosphate + H2O + NAD+ in the cytosol. 2C-methyl-D-erythritol 2,4 cyclodiphosphate dehydratase (EC 1.17.7.1), no gene assigned. MetaNetX MNXR55700.
- 1-hydroxy-2-methyl-2-(E)-butenyl 4-diphosphate + H+ + NADH -> Dimethylallyl diphosphate + H2O + NAD+ in the cytosol. 1-hydroxy-2-methyl-2-(E)-butenyl 4-diphosphate reductase (dmpp) (EC 1.17.1.2), no gene assigned. MetaNetX MNXR68731.
- 2-trans,6-trans,10-trans-geranylgeranyl diphosphate(3-) + Isopentenyl diphosphate -> all-trans-Pentaprenyl diphosphate + Diphosphate in the cytosol. geranylgeranyltranstransferase (EC 2.5.1.81), encoded by OGY_RS16250 or OGY_RS16245. MetaNetX MNXR71442.
- Isopentenyl diphosphate + all-trans-Pentaprenyl diphosphate -> all-trans-Hexaprenyl diphosphate + Diphosphate in the cytosol. trans-pentaprenyltranstransferase (EC 2.5.1.90), encoded by OGY_RS16250 or OGY_RS16245. MetaNetX MNXR74519.
- all-trans-Hexaprenyl diphosphate + Isopentenyl diphosphate -> all-trans-Heptaprenyl diphosphate + Diphosphate in the cytosol. trans-hexaprenyltranstransferase (EC 2.5.1.30), encoded by OGY_RS16245 and OGY_RS16250. MetaNetX MNXR69238.
- all-trans-Heptaprenyl diphosphate + Isopentenyl diphosphate -> all-trans-Octaprenyl diphosphate + Diphosphate in the cytosol. all-trans-Heptaprenyltransferase (EC 2.5.1.90), no gene assigned. MetaNetX MNXR74518.
- Farnesyl diphosphate + 4 Isopentenyl diphosphate -> all-trans-Heptaprenyl diphosphate + 4 Diphosphate in the cytosol. prenyl transferase (EC 2.5.1.30), no gene assigned.

Subsystem: Terpenoid backbone biosynthesis